Tyrosine metabolism - Streptococcus thermophilus JIM 8232
KEGG pathway stu00350
Organism: Streptococcus thermophilus JIM 8232 (Prokaryotes > Bacteria > Bacilli > Streptococcus)
The steps and any description are KEGG's general ones. This genome's genes are matched to them by orthology.
Only part of this genome's gene assignments is listed here.
Class: Metabolism > Amino acid metabolism

## Reactions
L-Tyrosine <=> 3-(4-Hydroxyphenyl)pyruvate. L-Tyrosine + 2-Oxoglutarate <=> 3-(4-Hydroxyphenyl)pyruvate + L-Glutamate (R00734, EC 2.6.1.9). Catalysed by histidinol-phosphate aminotransferase: hisC (STH8232_1448).
